Biotin metabolism in Clostridioides difficile M120
Subsystem of 699035.5 (emmamglass/PATHGENN), a genome-scale metabolic model of Clostridioides difficile M120. It holds 4 reactions and 5 genes.
The model file names no subsystems; reactions are grouped by the subsystem or pathway that their identifiers have in BiGG, VMH, KEGG or MetaCyc, so a group may be only a fragment of its pathway.
Identifiers like hwc:Hqrw_3305 are KEGG genes, often of other species, which seem to stand in for this genome's matching genes.

reaction | equation | compartment | EC | gene rule | PMID
Biotin:CoA ligase (AMP-forming) | BIOT + ATP -> Biotinyl-5-AMP + PPi | cytosol | 6.2.1.11, 6.3.4.10, 6.3.4.11 | hwc:Hqrw_3305 or cdf:CD630_35580 or wci:WS105_0555 | -
Biotinyl-5'-AMP:apo-[carboxylase] ligase (AMP-forming) | Apo-[carboxylase] + Biotinyl-5-AMP <-> Holo-[carboxylase] + AMP + 2 H+ | cytosol | 6.3.4.10, 6.3.4.11, 6.3.4.15 | hwc:Hqrw_3305 or cdf:CD630_35580 or wci:WS105_0555 | -
7,8-Diaminononanoate:carbon-dioxide cyclo-ligase | 7-8-Diaminononanoate + ATP + CO2 -> Dethiobiotin + ADP + Phosphate + 3 H+ | cytosol | 6.3.3.3 | sgl:SG1466 | -
S-Adenosyl-L-Methionine:Malonyl-Coa O-Methyltransferase | S-Adenosyl-L-methionine + Malonyl-CoA <-> Malonyl-CoA methyl ester + S-Adenosyl-homocysteine | cytosol | 2.1.1.197 | vha:VIBHAR_01809 | -

Genes: hwc:Hqrw_3305, cdf:CD630_35580, wci:WS105_0555, sgl:SG1466, vha:VIBHAR_01809